AGORA2 Helicobacter pylori Hp M4, a genome-scale metabolic model of Helicobacter pylori Hp M4: subsystems with one or two reactions
Reactions are grouped by the subsystem they have in other AGORA2 strains.

1. 2-Dehydro-3-deoxy-L-arabinonate hydro-lyase, EC 4.2.1.43
   2-Dehydro-3-deoxy-L-pentonate → 2,5-Dioxopentanoate + H2O  (cytoplasm)
   Genes: DV52_RS01140 or WP_000659892.1
2. L-Gulono-1,4-lactone lactonohydrolase
   L-gulono-1,4-lactone + H2O ⇌ L-gulonate + H+  (cytoplasm)
   Genes: WP_000174026.1
Subsystem: Ascorbate and aldarate metabolism

1. 4-oxalocrotonate tautomerase, EC 5.3.2.6
   2-Hydroxymuconate ⇌ 4-Oxalocrotonate  (cytoplasm)
   Genes: DV52_RS05800
Subsystem: Benzoate degradation

1. 2-hydroxyglutarate dehydrogenase, EC 1.1.99.2
   2-Oxoglutarate + H+ + NADH ⇌ 2-hydroxyglutarate + NAD+  (cytoplasm)
   Genes: DV52_RS01395 or WP_000285087.1
Subsystem: Butanoate metabolism

1. 2-Isopentenyl-diphosphate:ATP delta2-isopentenyltransferase
   ATP + Dimethylallyl diphosphate + H+ ⇌ Isopentenyladenosine-5-triphosphate + Diphosphate  (cytoplasm)
   Genes: WP_000636105.1 or DV52_RS07125
2. 2-Isopentenyl-diphosphate:ADP delta2-isopentenyltransferase
   ADP + Dimethylallyl diphosphate + H+ ⇌ Isopnetenyladenosine-5-diphosphate + Diphosphate  (cytoplasm)
   Genes: DV52_RS07125 or WP_000636105.1
Subsystem: Zeatin biosynthesis

1. 3-Hydroxypropionyl-CoA hydro-lyase
   3-hydroxypropanoyl-CoA(4-) ⇌ H2O + acryloyl-CoA(4-)  (cytoplasm)
   Genes: WP_001124019.1 or DV52_RS04340
Subsystem: Carbon fixation pathways in prokaryotes

1. 4 hydroxybenzoate carboxy lyase phenol forming
   4-hydroxybenzoate + H+ ⇌ CO2 + Phenol  (cytoplasm)
   Genes: WP_000226171.1
2. Acylamide aminohydrolase, EC 3.5.1.4
   Benzamide + H2O → benzoate + Ammonium  (cytoplasm)
   Genes: DV52_RS02350
Subsystem: Aminobenzoate degradation

1. UDP-apiose:apigenin 7-O-beta-D-glucoside 2-O-beta-D-apiofuranosyltransferase
   Apigenin 7-O-beta-D-glucoside + UDP-apiose ⇌ Apigenin 7-O-[beta-D-apiosyl-(1->2)-beta-D-glucoside] + H+ + UDP  (cytoplasm)
   Genes: DV52_RS02285
Subsystem: Plant polysaccharide degradation

1. Acetyl-CoA:cortisol O-acetyltransferase
   Acetyl-CoA + cortisol ⇌ CoA + Hydrocortisone acetate  (cytoplasm)
   Genes: WP_000886309.1
Subsystem: Steroid metabolism

1. Adenine Phosphoribosyltransferase, EC 2.4.2.7, 2.4.2.8
   Adenine + 5-Phospho-alpha-D-ribose 1-diphosphate → AMP + Diphosphate  (cytoplasm)
   Genes: DV52_RS03600 or WP_001006098.1
2. Guanine Phosphoribosyltransferase, EC 2.4.2.22, 2.4.2.7, 2.4.2.8
   Guanine + 5-Phospho-alpha-D-ribose 1-diphosphate → GMP + Diphosphate  (cytoplasm)
   Genes: DV52_RS04865
Subsystem: Nucleotide salvage pathway

1. biuret amidohydrolase
   Biuret + H2O ⇌ Allophanate + Ammonium  (cytoplasm)
   Genes: WP_001185853.1 or DV52_RS05160
2. Biuret amidohydrolase
   Biuret + H2O + H+ ⇌ CO2 + Ammonium + Urea  (cytoplasm)
   Genes: DV52_RS05160 or WP_001185853.1
Subsystem: Atrazine degradation

1. Benzamide diffusion extracellular to periplasm
   Benzamide [extracellular] ⇌ Benzamide [periplasm]
Subsystem: Transport, extracellular

1. (3S)-citryl-CoA oxaloacetate-lyase (acetyl-CoA-forming)
   (3S)-Citryl-CoA ⇌ Acetyl-CoA + H+ + Oxaloacetate  (cytoplasm)
   Genes: DV52_RS02345 or WP_000208866.1
Subsystem: C5-branched dibasic acid metabolism

1. Cytochrome c peroxidase, EC 1.11.1.5
   2 Ferrocytochrome C + Hydrogen peroxide + 2 H+ → 2 Ferricytochrome c + 2 H2O  (cytoplasm)
   Genes: WP_000881264.1
2. Inorganic Diphosphatase, EC 3.6.1.1
   H2O + Diphosphate → H+ + 2 phosphate  (cytoplasm)
   Genes: WP_001047386.1 or DV52_RS03845
Subsystem: Oxidative phosphorylation

1. Diphosphomevalonate Decarboxylase, Cytosol
   (R)-5-Diphosphomevalonate + ATP → ADP + CO2 + Isopentenyl diphosphate + phosphate  (cytoplasm)
   Genes: WP_001879169.1
2. (2E,6E)-farnesyl-diphosphate diphosphate-lyase(alpha-farnesene-forming)
   Farnesyl diphosphate ⇌ alpha-Farnesene + Diphosphate  (cytoplasm)
   Genes: WP_001094018.1 or DV52_RS04075
Subsystem: Squalene and cholesterol synthesis

1. glutamyl-tRNA reductase, EC 1.2.1.70
   L-Glutamyl-tRNA(Glu) + H+ + NADPH → L-Glutamate 1-semialdehyde + NADP+ + tRNA (Glu)  (cytoplasm)
   Genes: WP_000418394.1 or DV52_RS02070
2. Glutamyl-tRNA synthetase, EC 6.1.1.17
   ATP + L-glutamate + tRNA (Glu) → AMP + L-Glutamyl-tRNA(Glu) + Diphosphate  (cytoplasm)
   Genes: DV52_RS03115
Subsystem: tRNA Charging

1. Glycolate oxidase, EC 1.1.3.15
   glycolate + O2 → glyoxylate + Hydrogen peroxide  (cytoplasm)
   Genes: DV52_RS03285
2. (S)-2-Hydroxy-acid:oxygen 2-oxidoreductase
   O2 + (S)-2-Hydroxy acid ⇌ 2-Oxocarboxylate + Hydrogen peroxide  (cytoplasm)
   Genes: DV52_RS03285
Subsystem: Glyoxylate and dicarboxylate metabolism

1. geranial:NAD+ oxidoreductase
   H2O + NAD+ + trans-Citral ⇌ Geranic acid + 2 H+ + NADH  (cytoplasm)
   Genes: WP_000860875.1 or DV52_RS06895
Subsystem: Geraniol degradation

1. Sphingomyelin Phosphodiesterase, EC 3.1.4.12
   H2O + sphingomyelin betaine → choline phosphate(1-) + N-acylsphingosine + H+  (cytoplasm)
   Genes: WP_000733546.1 or DV52_RS01435
Subsystem: Sphingolipid metabolism

1. Cystathionine Gamma-Lyase, EC 4.4.1.1
   H2O + selenomethionine ⇌ 2-Oxobutanoate + Methaneselenol + Ammonium  (cytoplasm)
   Genes: 992120.3.308.peg
2. Selanocystathionine Beta-Synthase, EC 4.2.1.22
   Selenohomocysteine + L-serine → H2O + Selenocystathionine  (cytoplasm)
   Genes: DV52_RS01450
Subsystem: Selenoamino acid metabolism

1. iad[c] amidohydrolase, EC 3.5.1.4
   H2O + Indole-3-acetamide → indole-3-acetate + Ammonium  (cytoplasm)
   Genes: DV52_RS02350
2. Imidazolonepropionase, EC 3.5.2.7
   4-Imidazolone-5-propanoate + H2O → N-Formimidoyl-L-glutamate + H+  (cytoplasm)
   Genes: WP_000604480.1 or DV52_RS00545
Subsystem: Histidine metabolism

1. 3-Sulfoalanine Carboxy-Lyase, EC 4.1.1.15, 4.1.1.29
   L-cysteate(1-) + H+ → CO2 + Taurine  (cytoplasm)
   Genes: WP_001158533.1 or DV52_RS04710
2. L-arginine:taurine amidinotransferase
   L-arginine + Taurine ⇌ Ornithine + Taurocyamine  (cytoplasm)
   Genes: WP_001155081.1 or DV52_RS00295
Subsystem: Taurine and hypotaurine metabolism

1. [Protein]-L-serine epimerase
   Protein serine ⇌ [Protein]-D-serine  (cytoplasm)
   Genes: WP_000690370.1 or DV52_RS03490
2. ATP:protein-L-histidine N(pi)-phosphotransferase
   ATP + Protein histidine → ADP + H+ + Protein N-pros-phosphohistidine  (cytoplasm)
   Genes: DV52_RS05710 or WP_000404801.1
Subsystem: Histone phosphorylation

1. cis-2-Methyl-5-isopropylhexa-2,5-dienal dehydrogenase
   cis-2-Methyl-5-isopropylhexa-2,5-dienal + H2O + NAD+ ⇌ cis-2-Methyl-5-isopropylhexa-2,5-dienoic acid + 2 H+ + NADH  (cytoplasm)
   Genes: DV52_RS06895 or WP_000860875.1
2. trans-2-Methyl-5-isopropylhexa-2,5-dienal dehydrogenase
   H2O + NAD+ + trans-2-Methyl-5-isopropylhexa-2,5-dienal ⇌ 2 H+ + NADH + trans-2-Methyl-5-isopropylhexa-2,5-dienoic acid  (cytoplasm)
   Genes: DV52_RS06895 or WP_000860875.1
Subsystem: Limonene and pinene degradation

1. Spore photoproduct lyase (EC 4.1.99.-)
   2-Methylnaphthalene + Fumarate → Naphthyl-2-methyl-succinic acid  (cytoplasm)
   Genes: WP_000603412.1
Subsystem: Naphthalene degradation

1. (Z)-phenylacetaldehyde-oxime hydro-lyase
   (Z)-Phenylacetaldehyde oxime ⇌ Benzyl cyanide + H2O  (cytoplasm)
   Genes: DV52_RS05880 or WP_000918012.1
Subsystem: Cyanoamino acid metabolism

1. Sucrose:sucrose 1F-beta-D-fructosyltransferase
   2 Sucrose ⇌ 1F-beta-D-Fructosylsucrose + D-glucose  (cytoplasm)
   Genes: WP_000559397.1
Subsystem: Starch and sucrose metabolism

1. S-Adenosyl-L-methionine:unsaturated-phospholipid methyltransferase
   S-Adenosyl-L-methionine + Phospholipid olefinic fatty acid ⇌ S-Adenosyl-L-homocysteine + H+ + Phospholipid methylene fatty acid  (cytoplasm)
   Genes: DV52_RS00235
Subsystem: Isoquinoline alkaloid biosynthesis

1. Peptide-methionine thioredoxin-disulfide S-oxidoreductase
   H2O + Peptide-L-methionine + Oxidized thioredoxin ⇌ Peptide-L-methionine (R)-S-oxide + Reduced thioredoxin  (cytoplasm)
   Genes: DV52_RS01995 or WP_000699030.1
Subsystem: Others

1. Isocitrate:NADP+ Oxidoreductase (Decarboxylating) Ec:1.1.1.42
   Isocitrate + NADP+ ⇌ oxalatosuccinate(3-) + H+ + NADPH  (cytoplasm)
   Genes: DV52_RS01060
2. Oxalosuccinate:NADP+ Oxidoreductase (Decarboxylating) Ec:1.1.1.42
   oxalatosuccinate(3-) + H+ → 2-Oxoglutarate + CO2  (cytoplasm)
   Genes: DV52_RS01060
Subsystem: Unassigned

1. ATP:Pantothenate 4-Phosphotransferase, EC 2.7.1.33
   N-[(R)-pantothenoyl]-L-cysteinate + ATP ⇌ N-((R)-4-Phosphopantothenoyl)-L-cysteine + ADP + H+  (cytoplasm)
   Genes: WP_033590622.1
Subsystem: CoA catabolism

1. Alcohol Dehydrogenase Bile Acid Biosynthesis
   NAD+ + 5beta-cholestane-3alpha,7alpha,26-triol ⇌ H+ + NADH + 3alpha,7alpha-dihydroxy-5beta-cholestan-26-al  (cytoplasm)
   Genes: DV52_RS00555 or DV52_RS04320
Subsystem: Bile acid synthesis